AGORA2 Enterococcus faecium Com15: Vitamin B6 metabolism
Organism: Enterococcus faecium Com15
4 reactions and 5 genes.

1. Erythrose 4-phosphate dehydrogenase (E4PD), EC 1.2.1.72
   D-Erythrose 4-phosphate + H2O + NAD+ ⇌ 4-Phospho-D-erythronate + 2 H+ + NADH  (cytosol)
   Genes: 565663.4.1027.peg or 565663.4.534.peg

2. Erythronate 4-phosphate (4per) dehydrogenase (PERD), EC 1.1.1.290
   4-Phospho-D-erythronate + NAD+ ⇌ H+ + NADH + 2-Oxo-3-hydroxy-4-phosphobutanoate  (cytosol)
   Genes: 565663.4.1325_4.peg or 565663.4.2011_4.peg

3. Pyridoxine biosynthesis glutamine amidotransferase (PLPS), EC 2.4.2.-
   Glyceraldehyde 3-phosphate + L-glutamine + D-ribulose 5-phosphate(2-) → L-glutamate + 3 H2O + H+ + phosphate + Pyridoxal 5-phosphate  (cytosol)

4. Pyridoxal Kinase (PYDXK), EC 2.7.1.35
   ATP + Pyridoxal → ADP + H+ + Pyridoxal 5-phosphate  (cytosol)
   Genes: 565663.4.425_12.peg

Genes: 565663.4.1027.peg, 565663.4.534.peg, 565663.4.1325_4.peg, 565663.4.2011_4.peg, 565663.4.425_12.peg